One subsystem of EMBL GEMs Faecalibacterium prausnitzii A2 165, a genome-scale metabolic model of Faecalibacterium prausnitzii A2 165: 20 reactions and 18 genes.
The model file names no subsystems; reactions are grouped by the subsystem or pathway that their identifiers have in BiGG, VMH, KEGG or MetaCyc, so a group may be only a fragment of its pathway.

1. Adenylosuccinate synthase, EC 6.3.4.4
   L-Aspartate + GTP + IMP → N6-(1,2-Dicarboxyethyl)-AMP + GDP + 2 H+ + Phosphate  (cytosol)
   Genes: WP_035394824.1

2. Adenylsuccinate lyase, EC 4.3.2.2
   N6-(1,2-Dicarboxyethyl)-AMP ⇌ AMP + Fumarate  (cytosol)
   Genes: WP_035393994.1

3. Adenylosuccinate lyase, EC 4.3.2.2
   (S)-2-[5-Amino-1-(5-phospho-D-ribosyl)imidazole-4-carboxamido]succinate ⇌ 5-Amino-1-(5-Phospho-D-ribosyl)imidazole-4-carboxamide + Fumarate  (cytosol)
   Genes: WP_035393994.1

4. Phosphoribosylaminoimidazolecarboxamide formyltransferase, EC 2.1.2.3
   10-Formyltetrahydrofolate + 5-Amino-1-(5-Phospho-D-ribosyl)imidazole-4-carboxamide ⇌ 5-Formamido-1-(5-phospho-D-ribosyl)imidazole-4-carboxamide + 5,6,7,8-Tetrahydrofolate  (cytosol)
   Genes: WP_005932199.1

5. IMP cyclohydrolase, EC 3.5.4.10
   H2O + IMP ⇌ 5-Formamido-1-(5-phospho-D-ribosyl)imidazole-4-carboxamide  (cytosol)
   Genes: WP_005932199.1

6. Phosphoribosylglycinamide formyltransferase, EC 2.1.2.2
   10-Formyltetrahydrofolate + N1-(5-Phospho-D-ribosyl)glycinamide ⇌ N2-Formyl-N1-(5-phospho-D-ribosyl)glycinamide + H+ + 5,6,7,8-Tetrahydrofolate  (cytosol)
   Genes: WP_005932195.1

7. Phosphoribosylformylglycinamidine synthase, EC 6.3.5.3
   ATP + N2-Formyl-N1-(5-phospho-D-ribosyl)glycinamide + L-Glutamine + H2O → ADP + 2-(Formamido)-N1-(5-phospho-D-ribosyl)acetamidine + L-Glutamate + H+ + Phosphate  (cytosol)

8. Phosphoribosylaminoimidazole synthase, EC 6.3.3.1
   ATP + 2-(Formamido)-N1-(5-phospho-D-ribosyl)acetamidine → ADP + 5-amino-1-(5-phospho-D-ribosyl)imidazole + 2 H+ + Phosphate  (cytosol)
   Genes: WP_005932193.1

9. Aspartate carbamoyltransferase, EC 2.1.3.2
   L-Aspartate + Carbamoyl phosphate → N-Carbamoyl-L-aspartate + H+ + Phosphate  (cytosol)
   Genes: WP_005934452.1 and WP_035394477.1

10. Dihydroorotase, EC 3.5.2.3
   (S)-Dihydroorotate + H2O ⇌ N-Carbamoyl-L-aspartate + H+  (cytosol)
   Genes: WP_005929278.1

11. CTP synthase (glutamine), EC 6.3.4.2
   ATP + L-Glutamine + H2O + UTP → ADP + CTP + L-Glutamate + 2 H+ + Phosphate  (cytosol)
   Genes: WP_050762799.1

12. Dihydroorotic acid (menaquinone-8)
   (S)-Dihydroorotate + Menaquinone 8 → Menaquinol 8 + Orotate  (cytosol)
   Genes: WP_005929272.1 and WP_005929274.1

13. Orotate phosphoribosyltransferase, EC 2.4.2.10
   Orotidine 5'-phosphate + Diphosphate ⇌ Orotate + 5-Phospho-alpha-D-ribose 1-diphosphate  (cytosol)
   Genes: WP_035393285.1

14. Glutamine phosphoribosyldiphosphate amidotransferase, EC 2.4.2.14
   L-Glutamine + H2O + 5-Phospho-alpha-D-ribose 1-diphosphate → L-Glutamate + Diphosphate + 5-Phospho-beta-D-ribosylamine  (cytosol)

15. Phosphoribosylglycinamide synthase, EC 6.3.4.13
   ATP + Glycine + 5-Phospho-beta-D-ribosylamine ⇌ ADP + N1-(5-Phospho-D-ribosyl)glycinamide + H+ + Phosphate  (cytosol)
   Genes: WP_005932200.1

16. IMP dehydrogenase, EC 1.1.1.205
   H2O + IMP + NAD+ → H+ + NADH + Xanthosine 5'-phosphate  (cytosol)
   Genes: WP_005932823.1

17. GMP synthase, EC 6.3.5.2
   ATP + L-Glutamine + H2O + Xanthosine 5'-phosphate → AMP + L-Glutamate + GMP + 2 H+ + Diphosphate  (cytosol)
   Genes: WP_005930542.1

18. Guanylate kinase  GMPdATP, EC 2.7.4.8
   DATP + GMP ⇌ DADP + GDP  (cytosol)
   Genes: WP_005932687.1

19. Orotidine-5'-phosphate decarboxylase, EC 4.1.1.23
   H+ + Orotidine 5'-phosphate → CO2 + UMP  (cytosol)
   Genes: WP_005929276.1

20. Phosphoribosylaminoimidazolesuccinocarboxamide synthase, EC 6.3.2.6
   5-amino-1-(5-phospho-D-ribosyl)imidazole-4-carboxylate + L-Aspartate + ATP → (S)-2-[5-Amino-1-(5-phospho-D-ribosyl)imidazole-4-carboxamido]succinate + ADP + H+ + Phosphate  (cytosol)
   Genes: WP_035393334.1

Genes: WP_035393994.1, WP_035394824.1, WP_005932199.1, WP_005934452.1, WP_035394477.1, WP_050762799.1, WP_005929272.1, WP_005929274.1, WP_005929278.1, WP_005932195.1, WP_005932687.1, WP_005930542.1, WP_005932823.1, WP_005929276.1, WP_035393285.1, WP_005932200.1, WP_005932193.1, WP_035393334.1

Subsystem: Purine and Pyrimidine Biosynthesis